Glycerophospholipid metabolism in Bacteroides sp. 2_1_33B (part 1 of 2)
Subsystem of AGORA 1.03 Bacteroides sp. 2_1_33B, a genome-scale metabolic model of Bacteroides sp. 2_1_33B. It holds 183 reactions and 23 genes.

reaction | equation | compartment | EC | gene rule | PMID
AIHPDCOATA: 14-methyl-hexa-decanoyl-ACP[acyl-carrier-protein] transferase | 14-methyl-hexa-decanoyl-ACP + CoA <-> acyl carrier protein + fa12coa,Anteiso-C17:0 CoA Anteisoheptadecanoyl-CoA | cytosol | - | 469589.3.peg.3505 | -
2MBCOATA: 2-methylbutanoyl-CoA[acyl-carrier-protein] transferase | 2-methylbutanoyl-CoA(4-) + acyl carrier protein <-> 2-methylbutanoyl-ACP,2-methylbutyryl-ACP + CoA | cytosol | - | 469589.3.peg.3505 | -
AIPDCOATA: 12-methyl-tetra-decanoyl-ACP[acyl-carrier-protein] transferase | 12-methyl-tetra-decanoyl-ACP + CoA <-> acyl carrier protein + fa4coa,Anteiso-C15:0 CoA Anteisopentadecanoyl-CoA | cytosol | - | 469589.3.peg.3505 | -
IBCOATA: 2-methylpropionyl-CoA[acyl-carrier-protein] transferase | acyl carrier protein + isobutyryl-CoA(4-) <-> 2-methylpropionyl-ACP,isobutyryl-ACP + CoA | cytosol | - | 469589.3.peg.3505 | -
IHDCOATA: 14-methyl-pentadecanoyl-ACP[acyl-carrier-protein] transferase | 14-methyl-pentadecanoyl-ACP + CoA <-> acyl carrier protein + fa6coa,Iso-C16:0 CoA Isohexadecanoyl-CoA | cytosol | - | 469589.3.peg.3505 | -
IHPDCOATA: 15-methyl-hexa-decanoyl-ACP[acyl-carrier-protein] transferase | 15-methyl-hexa-decanoyl-ACP + CoA <-> acyl carrier protein + fa11coa, Iso-C17:0 CoA Isoheptadecanoyl-CoA | cytosol | - | 469589.3.peg.3505 | -
IPDCOATA: 13-methyl-tetra-decanoyl-ACP[acyl-carrier-protein] transferase | 13-methyl-tetra-decanoyl-ACP + CoA <-> acyl carrier protein + fa3coa,Iso-C15:0 CoA Isopentadecanoyl-CoA | cytosol | - | 469589.3.peg.3505 | -
ITDCOATA: 12-methyl-tridecanoyl-ACP[acyl-carrier-protein] transferase | 12-methyl-tridecanoyl-ACP + CoA <-> acyl carrier protein + fa1coa,Iso-C14:0 CoA Isotetradecanoyl-CoA | cytosol | - | 469589.3.peg.3505 | -
IVCOATA: 3-methylbutanoyl-CoA[acyl-carrier-protein] transferase | acyl carrier protein + Isovaleryl-CoA <-> 3-methylbutanoyl-ACP,isovaleryl-ACP + CoA | cytosol | - | 469589.3.peg.3505 | -
PMTCOATA: hexadecanoyl-ACP[acyl-carrier-protein] transferase | CoA + Palmitoyl-ACP (n-C16:0ACP) <-> acyl carrier protein + Palmitoyl-CoA (n-C16:0CoA) | cytosol | - | 469589.3.peg.3505 | -
STCOATA: stearyl-ACP[acyl-carrier-protein] transferase | CoA + Octadecanoyl-ACP (n-C18:0ACP) <-> acyl carrier protein + Stearoyl-CoA (n-C18:0CoA) | cytosol | - | 469589.3.peg.3505 | -
TDCOATA: tetradecanoyl-ACP[acyl-carrier-protein] transferase | CoA + Myristoyl-ACP (n-C14:0ACP) <-> acyl carrier protein + Tetradecanoyl-CoA (n-C14:0CoA) | cytosol | - | 469589.3.peg.3505 | -
ACOAAGPAT140: myristoyl-1-acylglycerol-3-phosphate O-acyltransferase | 1-tetradecanoyl-sn-glycerol 3-phosphate + Tetradecanoyl-CoA (n-C14:0CoA) -> CoA + 1,2-ditetradecanoyl-sn-glycerol 3-phosphate | cytosol | - | 469589.3.peg.2900 | -
DASYN140: CDP-diacylglycerol synthetase (n-C14:0) | CTP + H+ + 1,2-ditetradecanoyl-sn-glycerol 3-phosphate -> CDP-1,2-ditetradecanoylglycerol + Diphosphate | cytosol | 2.7.7.41 | 469589.3.peg.2399 | -
PSSA140: Phosphatidylserine syntase (n-C14:0) | CDP-1,2-ditetradecanoylglycerol + L-serine -> CMP + H+ + phosphatidylserine (ditetradecanoyl, n-C14:0) | cytosol | - | 469589.3.peg.3132 | -
PSD140: Phosphatidylserine decarboxylase (n-C14:0) | H+ + phosphatidylserine (ditetradecanoyl, n-C14:0) -> CO2 + phosphatidylethanolamine (ditetradecanoyl, n-C14:0) | cytosol | - | 469589.3.peg.3133 | -
PLIPA1E140: Phospholipase A1 (phosphatidylethanolamine, n-C14:0) | H2O + phosphatidylethanolamine (ditetradecanoyl, n-C14:0) -> 2-Acyl-sn-glycero-3-phosphoethanolamine (n-C14:0) + H+ + tetradecanoate (n-C14:0) | cytosol | - | 469589.3.peg.3859 | -
LPLIPAL2E140: Lysophospholipase L2 (2-acylglycerophosphoethanolamine, n-C14:0) | 2-Acyl-sn-glycero-3-phosphoethanolamine (n-C14:0) + H2O -> sn-Glycero-3-phosphoethanolamine + H+ + tetradecanoate (n-C14:0) | cytosol | - | 469589.3.peg.2898 | -
GPDDA2: Glycerophosphodiester phosphodiesterase (Glycerophosphoethanolamine) | sn-Glycero-3-phosphoethanolamine + H2O -> Ethanolamine + Glycerol 3-phosphate + H+ | cytosol | 3.1.4.2, 3.1.4.46 | 469589.3.peg.1301 or 469589.3.peg.969 | -
G3PCT: glycerol-3-phosphate cytidylyltransferase | CTP + Glycerol 3-phosphate + H+ -> CDPglycerol + Diphosphate | cytosol | 2.7.7.39 | 469589.3.peg.138 or 469589.3.peg.3427 | -
G3PD1: Glycerol-3-Phosphate Dehydrogenase (NAD) | Glycerol 3-phosphate + NAD+ <-> Dihydroxyacetone phosphate + H+ + NADH | cytosol | 1.1.1.8, 1.1.1.94 | 469589.3.peg.3463 | -
ALKP: Alkaline Phosphatase | Dihydroxyacetone phosphate + H2O -> glycerone + phosphate | cytosol | 3.1.3, 3.1.3.1, 3.1.3.2 | 469589.3.peg.1051 or (469589.3.peg.2212 and 469589.3.peg.2214) or 469589.3.peg.645 | -
DHAK: dihydroxyacetone kinase | ATP + glycerone -> ADP + Dihydroxyacetone phosphate + H+ | cytosol | 2.7.1.29 | 469589.3.peg.844 and 469589.3.peg.845 | -
G3PD2: glycerol-3-phosphate dehydrogenase (NADP) | Glycerol 3-phosphate + NADP+ <-> Dihydroxyacetone phosphate + H+ + NADPH | cytosol | 1.1.1.94 | 469589.3.peg.3463 | -
PLIPA2E140: Phospholipase A2 (phosphatidylethanolamine, n-C14:0) | H2O + phosphatidylethanolamine (ditetradecanoyl, n-C14:0) -> 1-Acyl-sn-glycero-3-phosphoethanolamine (n-C14:0) + H+ + tetradecanoate (n-C14:0) | cytosol | - | 469589.3.peg.3859 | -
LPLIPAL1E140: Lysophospholipase L1 (2-acylglycerophosphoethanolamine, n-C14:0) | 1-Acyl-sn-glycero-3-phosphoethanolamine (n-C14:0) + H2O -> sn-Glycero-3-phosphoethanolamine + H+ + tetradecanoate (n-C14:0) | cytosol | - | 469589.3.peg.2898 | -
PLIPA1A140: Phospholipase A1 (phosphatidate, n-C14:0) | H2O + 1,2-ditetradecanoyl-sn-glycerol 3-phosphate -> 2-tetradecanoyl-sn-glycerol 3-phosphate + tetradecanoate (n-C14:0) | cytosol | - | 469589.3.peg.3859 | -
LPLIPAL2A140: Lysophospholipase L2 (2-acylglycerophosphotidate, n-C14:0) | 2-tetradecanoyl-sn-glycerol 3-phosphate + H2O -> Glycerol 3-phosphate + 2 H+ + tetradecanoate (n-C14:0) | cytosol | 3.1.1.5 | 469589.3.peg.2898 | -
PLIPA2A140: Phospholipase A2 (phosphatidate, n-C14:0) | H2O + 1,2-ditetradecanoyl-sn-glycerol 3-phosphate -> 1-tetradecanoyl-sn-glycerol 3-phosphate + H+ + tetradecanoate (n-C14:0) | cytosol | - | 469589.3.peg.3859 | -
AGPAT140: 1-tetradecanoyl-sn-glycerol 3-phosphate O-acyltransferase (n-C14:0) | 1-tetradecanoyl-sn-glycerol 3-phosphate + Myristoyl-ACP (n-C14:0ACP) -> acyl carrier protein + 1,2-ditetradecanoyl-sn-glycerol 3-phosphate | cytosol | 2.3.1.51 | 469589.3.peg.2900 | -
LPLIPAL1A140: Lysophospholipase L1 (2-acylglycerophosphotidate, n-C14:0) | 1-tetradecanoyl-sn-glycerol 3-phosphate + H2O -> Glycerol 3-phosphate + H+ + tetradecanoate (n-C14:0) | cytosol | - | 469589.3.peg.2898 | -
ACOAAGPAT180: stearoyl-1-acylglycerol-3-phosphate O-acyltransferase | 1-octadecanoyl-sn-glycerol 3-phosphate + Stearoyl-CoA (n-C18:0CoA) -> CoA + 1,2-dioctadecanoyl-sn-glycerol 3-phosphate | cytosol | - | 469589.3.peg.2900 | -
DASYN180: CDP-diacylglycerol synthetase (n-C18:0) | CTP + H+ + 1,2-dioctadecanoyl-sn-glycerol 3-phosphate -> CDP-1,2-dioctadecanoylglycerol + Diphosphate | cytosol | 2.7.7.41 | 469589.3.peg.2399 | -
PSSA180: Phosphatidylserine syntase (n-C18:0) | CDP-1,2-dioctadecanoylglycerol + L-serine -> CMP + H+ + phosphatidylserine (dioctadecanoyl, n-C18:0) | cytosol | 2.7.8.8 | 469589.3.peg.3132 | -
PSD180: Phosphatidylserine decarboxylase (n-C18:0) | H+ + phosphatidylserine (dioctadecanoyl, n-C18:0) -> CO2 + phosphatidylethanolamine (dioctadecanoyl, n-C18:0) | cytosol | 4.1.1.65 | 469589.3.peg.3133 | -
PLIPA2E180: Phospholipase A2 (phosphatidylethanolamine, n-C18:0) | H2O + phosphatidylethanolamine (dioctadecanoyl, n-C18:0) -> 1-Acyl-sn-glycero-3-phosphoethanolamine (n-C18:0) + H+ + octadecanoate (n-C18:0) | cytosol | - | 469589.3.peg.3859 | -
LPLIPAL1E180: Lysophospholipase L1 (2-acylglycerophosphoethanolamine, n-C18:0) | 1-Acyl-sn-glycero-3-phosphoethanolamine (n-C18:0) + H2O -> sn-Glycero-3-phosphoethanolamine + H+ + octadecanoate (n-C18:0) | cytosol | - | 469589.3.peg.2898 | -
PLIPA1E180rev: Phospholipase A1 (phosphatidylethanolamine, n-C18:0), reversed | 2-Acyl-sn-glycero-3-phosphoethanolamine (n-C18:0) + H+ + octadecanoate (n-C18:0) -> H2O + phosphatidylethanolamine (dioctadecanoyl, n-C18:0) | cytosol | - | 469589.3.peg.3859 | -
PLIPA1A180: Phospholipase A1 (phosphatidate, n-C18:0) | H2O + 1,2-dioctadecanoyl-sn-glycerol 3-phosphate -> 2-octadecanoyl-sn-glycerol 3-phosphate + octadecanoate (n-C18:0) | cytosol | - | 469589.3.peg.3859 | -
LPLIPAL2A180: Lysophospholipase L2 (2-acylglycerophosphotidate, n-C18:0) | 2-octadecanoyl-sn-glycerol 3-phosphate + H2O -> Glycerol 3-phosphate + 2 H+ + octadecanoate (n-C18:0) | cytosol | 3.1.1.5 | 469589.3.peg.2898 | -
PLIPA2A180: Phospholipase A2 (phosphatidate, n-C18:0) | H2O + 1,2-dioctadecanoyl-sn-glycerol 3-phosphate -> 1-octadecanoyl-sn-glycerol 3-phosphate + H+ + octadecanoate (n-C18:0) | cytosol | - | 469589.3.peg.3859 | -
AGPAT180: 1-octadecanoyl-sn-glycerol 3-phosphate O-acyltransferase (n-C18:0) | 1-octadecanoyl-sn-glycerol 3-phosphate + Octadecanoyl-ACP (n-C18:0ACP) -> acyl carrier protein + 1,2-dioctadecanoyl-sn-glycerol 3-phosphate | cytosol | 2.3.1.51 | 469589.3.peg.2900 | -
LPLIPAL1A180: Lysophospholipase L1 (2-acylglycerophosphotidate, n-C18:0) | 1-octadecanoyl-sn-glycerol 3-phosphate + H2O -> Glycerol 3-phosphate + H+ + octadecanoate (n-C18:0) | cytosol | - | 469589.3.peg.2898 | -
ACOAAGPAT160: palmitoyl-1-acylglycerol-3-phosphate O-acyltransferase | 1-hexadecanoyl-sn-glycerol 3-phosphate + Palmitoyl-CoA (n-C16:0CoA) -> CoA + 1,2-dihexadecanoyl-sn-glycerol 3-phosphate | cytosol | - | 469589.3.peg.2900 | -
DASYN160: CDP-diacylglycerol synthetase (n-C16:0) | CTP + H+ + 1,2-dihexadecanoyl-sn-glycerol 3-phosphate -> CDP-1,2-dihexadecanoylglycerol + Diphosphate | cytosol | 2.7.7.41 | 469589.3.peg.2399 | -
PSSA160: Phosphatidylserine syntase (n-C16:0) | CDP-1,2-dihexadecanoylglycerol + L-serine -> CMP + H+ + phosphatidylserine (dihexadecanoyl, n-C16:0) | cytosol | 2.7.8.8 | 469589.3.peg.3132 | -
PSD160: Phosphatidylserine decarboxylase (n-C16:0) | H+ + phosphatidylserine (dihexadecanoyl, n-C16:0) -> CO2 + phosphatidylethanolamine (dihexadecanoyl, n-C16:0) | cytosol | 4.1.1.65 | 469589.3.peg.3133 | -
PLIPA1E160: Phospholipase A1 (phosphatidylethanolamine, n-C16:0) | H2O + phosphatidylethanolamine (dihexadecanoyl, n-C16:0) -> 2-Acyl-sn-glycero-3-phosphoethanolamine (n-C16:0) + H+ + Hexadecanoate (n-C16:0) | cytosol | 3.1.1.32 | 469589.3.peg.3859 | -
LPLIPAL2E160: Lysophospholipase L2 (2-acylglycerophosphoethanolamine, n-C16:0) | 2-Acyl-sn-glycero-3-phosphoethanolamine (n-C16:0) + H2O -> sn-Glycero-3-phosphoethanolamine + H+ + Hexadecanoate (n-C16:0) | cytosol | 3.1.1.5 | 469589.3.peg.2898 | -
PLIPA2E160: Phospholipase A2 (phosphatidylethanolamine, n-C16:0) | H2O + phosphatidylethanolamine (dihexadecanoyl, n-C16:0) -> 1-Acyl-sn-glycero-3-phosphoethanolamine (n-C16:0) + H+ + Hexadecanoate (n-C16:0) | cytosol | - | 469589.3.peg.3859 | -
LPLIPAL1E160: Lysophospholipase L1 (2-acylglycerophosphoethanolamine, n-C16:0) | 1-Acyl-sn-glycero-3-phosphoethanolamine (n-C16:0) + H2O -> sn-Glycero-3-phosphoethanolamine + H+ + Hexadecanoate (n-C16:0) | cytosol | - | 469589.3.peg.2898 | -
PLIPA1A160: Phospholipase A1 (phosphatidate, n-C16:0) | H2O + 1,2-dihexadecanoyl-sn-glycerol 3-phosphate -> 2-hexadecanoyl-sn-glycerol 3-phosphate + Hexadecanoate (n-C16:0) | cytosol | - | 469589.3.peg.3859 | -
LPLIPAL2A160: Lysophospholipase L2 (2-acylglycerophosphotidate, n-C16:0) | 2-hexadecanoyl-sn-glycerol 3-phosphate + H2O -> Glycerol 3-phosphate + 2 H+ + Hexadecanoate (n-C16:0) | cytosol | 3.1.1.5 | 469589.3.peg.2898 | -
PLIPA2A160: Phospholipase A2 (phosphatidate, n-C16:0) | H2O + 1,2-dihexadecanoyl-sn-glycerol 3-phosphate -> 1-hexadecanoyl-sn-glycerol 3-phosphate + H+ + Hexadecanoate (n-C16:0) | cytosol | - | 469589.3.peg.3859 | -
AGPAT160: 1-hexadecanoyl-sn-glycerol 3-phosphate O-acyltransferase (n-C16:0) | 1-hexadecanoyl-sn-glycerol 3-phosphate + Palmitoyl-ACP (n-C16:0ACP) -> acyl carrier protein + 1,2-dihexadecanoyl-sn-glycerol 3-phosphate | cytosol | 2.3.1.51 | 469589.3.peg.2900 | -
LPLIPAL1A160: Lysophospholipase L1 (2-acylglycerophosphotidate, n-C16:0) | 1-hexadecanoyl-sn-glycerol 3-phosphate + H2O -> Glycerol 3-phosphate + H+ + Hexadecanoate (n-C16:0) | cytosol | - | 469589.3.peg.2898 | -
ACOAAGPATI14: isotetradecanoyl-1-acylglycerol-3-phosphate O-acyltransferase | 1-isotetradecanoyl-sn-glycerol 3-phosphate (12-methyl-tridecanoyl, iso-C14) + fa1coa,Iso-C14:0 CoA Isotetradecanoyl-CoA -> CoA + H+ + 1,2-diisotetradecanoyl-sn-glycerol 3-phosphate (12-methyl-tridecanoyl, iso-C14) | cytosol | - | 469589.3.peg.2900 | -
DASYNI14: isotetradecanoyl-phosphatidate cytidylyltransferase | CTP + H+ + 1,2-diisotetradecanoyl-sn-glycerol 3-phosphate (12-methyl-tridecanoyl, iso-C14) -> CDP-1,2-diisotetradecanoylglycerol (12-methyl-tridecanoyl, iso-C14) + Diphosphate | cytosol | - | 469589.3.peg.2399 | -
PSSAI14: isotetradecanoyl-CDPdiacylglycerol-serine O-phosphatidyltransferase | CDP-1,2-diisotetradecanoylglycerol (12-methyl-tridecanoyl, iso-C14) + L-serine -> CMP + H+ + Phosphatidylserine (12-methyl-tridecanoyl, iso-C14) | cytosol | - | 469589.3.peg.3132 | -
PSDI14: isotetradecanoyl-phosphatidylserine decarboxylase | H+ + Phosphatidylserine (12-methyl-tridecanoyl, iso-C14) -> CO2 + Phosphatidylethanolamine (12-methyl-tridecanoyl, iso-C14) | cytosol | - | 469589.3.peg.3133 | -
ACOAAGPATI15: isopentadecanoyl-1-acylglycerol-3-phosphate O-acyltransferase | 1-isopentadecanoyl-sn-glycerol 3-phosphate (13-methyl-tetradecanoyl, iso-C15) + fa3coa,Iso-C15:0 CoA Isopentadecanoyl-CoA -> CoA + H+ + 1,2-diisopentadecanoyl-sn-glycerol 3-phosphate (13-methyl-tetradecanoyl, iso-C15) | cytosol | - | 469589.3.peg.2900 | -
DASYNI15: isopentadecanoyl-phosphatidate cytidylyltransferase | CTP + H+ + 1,2-diisopentadecanoyl-sn-glycerol 3-phosphate (13-methyl-tetradecanoyl, iso-C15) -> CDP-1,2-diisopentadecanoylglycerol (13-methyl-tetradecanoyl, iso-C15) + Diphosphate | cytosol | - | 469589.3.peg.2399 | -
PSSAI15: isopentadecanoyl-CDPdiacylglycerol-serine O-phosphatidyltransferase | CDP-1,2-diisopentadecanoylglycerol (13-methyl-tetradecanoyl, iso-C15) + L-serine -> CMP + H+ + Phosphatidylserine (13-methyl-tetradecanoyl, iso-C15) | cytosol | - | 469589.3.peg.3132 | -
PSDI15: isopentadecanoyl-phosphatidylserine decarboxylase | H+ + Phosphatidylserine (13-methyl-tetradecanoyl, iso-C15) -> CO2 + Phosphatidylethanolamine (13-methyl-tetradecanoyl, iso-C15) | cytosol | - | 469589.3.peg.3133 | -
ACOAAGPATI17: isoheptadecanoyl-1-acylglycerol-3-phosphate O-acyltransferase | 1-isoheptadecanoyl-sn-glycerol 3-phosphate (15-methyl-hexadecanoyl, iso-C17) + fa11coa, Iso-C17:0 CoA Isoheptadecanoyl-CoA -> CoA + 1,2-diisoheptadecanoyl-sn-glycerol 3-phosphate (15-methyl-hexadecanoyl, iso-C17) | cytosol | - | 469589.3.peg.2900 | -
DASYNI17: isoheptadecanoyl-phosphatidate cytidylyltransferase | CTP + H+ + 1,2-diisoheptadecanoyl-sn-glycerol 3-phosphate (15-methyl-hexadecanoyl, iso-C17) -> CDP-1,2-diisoheptadecanoylglycerol (15-methyl-hexadecanoyl, iso-C17) + Diphosphate | cytosol | - | 469589.3.peg.2399 | -
PSSAI17: isoheptadecanoyl-CDPdiacylglycerol-serine O-phosphatidyltransferase | CDP-1,2-diisoheptadecanoylglycerol (15-methyl-hexadecanoyl, iso-C17) + L-serine -> CMP + H+ + Phosphatidylserine (15-methyl-hexadecanoyl, iso-C17) | cytosol | - | 469589.3.peg.3132 | -
PSDI17: isoheptadecanoyl-phosphatidylserine decarboxylase | H+ + Phosphatidylserine (15-methyl-hexadecanoyl, iso-C17) -> CO2 + Phosphatidylethanolamine (15-methyl-hexadecanoyl, iso-C17) | cytosol | - | 469589.3.peg.3133 | -
ACOAAGPATI16: isohexadecanoyl-1-acylglycerol-3-phosphate O-acyltransferase | 1-isohexadecanoyl-sn-glycerol 3-phosphate (14-methyl-pentadecanoyl, iso-C16) + fa6coa,Iso-C16:0 CoA Isohexadecanoyl-CoA -> CoA + H+ + 1,2-diisohexadecanoyl-sn-glycerol 3-phosphate (14-methyl-pentadecanoyl, iso-C16) | cytosol | - | 469589.3.peg.2900 | -
DASYNI16: isohexadecanoyl-phosphatidate cytidylyltransferase | CTP + H+ + 1,2-diisohexadecanoyl-sn-glycerol 3-phosphate (14-methyl-pentadecanoyl, iso-C16) -> CDP-1,2-diisohexadecanoylglycerol (14-methyl-pentadecanoyl, iso-C16) + Diphosphate | cytosol | - | 469589.3.peg.2399 | -
PSSAI16: isohexadecanoyl-CDPdiacylglycerol-serine O-phosphatidyltransferase | CDP-1,2-diisohexadecanoylglycerol (14-methyl-pentadecanoyl, iso-C16) + L-serine -> CMP + H+ + Phosphatidylserine (14-methyl-pentadecanoyl, iso-C16) | cytosol | - | 469589.3.peg.3132 | -
PSDI16: isohexadecanoyl-phosphatidylserine decarboxylase | H+ + Phosphatidylserine (14-methyl-pentadecanoyl, iso-C16) -> CO2 + Phosphatidylethanolamine (14-methyl-pentadecanoyl, iso-C16) | cytosol | - | 469589.3.peg.3133 | -
ACOAAGPATAI15: anteisopentadecanoyl-1-acylglycerol-3-phosphate O-acyltransferase | 1-anteisopentadecanoyl-sn-glycerol 3-phosphate (12-methyl-tetradecanoyl, anteiso-C15) + fa4coa,Anteiso-C15:0 CoA Anteisopentadecanoyl-CoA -> CoA + H+ + 1,2-dianteisopentadecanoyl-sn-glycerol 3-phosphate (12-methyl-tetradecanoyl, anteiso-C15) | cytosol | - | 469589.3.peg.2900 | -
DASYNAI15: anteisopentadecanoyl-phosphatidate cytidylyltransferase | CTP + H+ + 1,2-dianteisopentadecanoyl-sn-glycerol 3-phosphate (12-methyl-tetradecanoyl, anteiso-C15) -> CDP-1,2-dianteisopentadecanoylglycerol (12-methyl-tetradecanoyl, anteiso-C15) + Diphosphate | cytosol | - | 469589.3.peg.2399 | -
PSSAAI15: anteisopentadecanoyl-CDPdiacylglycerol-serine O-phosphatidyltransferase | CDP-1,2-dianteisopentadecanoylglycerol (12-methyl-tetradecanoyl, anteiso-C15) + L-serine -> CMP + H+ + Phosphatidylserine (12-methyl-tetradecanoyl, anteiso-C15) | cytosol | - | 469589.3.peg.3132 | -
PSDAI15: anteisopentadecanoyl-phosphatidylserine decarboxylase | H+ + Phosphatidylserine (12-methyl-tetradecanoyl, anteiso-C15) -> CO2 + Phosphatidylethanolamine (12-methyl-tetradecanoyl, anteiso-C15) | cytosol | - | 469589.3.peg.3133 | -
ACOAAGPATAI17: anteisoheptadecanoyl-1-acylglycerol-3-phosphate O-acyltransferase | 1-anteisoheptadecanoyl-sn-glycerol 3-phosphate (14-methyl-hexadecanoyl, anteiso-C17) + fa12coa,Anteiso-C17:0 CoA Anteisoheptadecanoyl-CoA -> CoA + 1,2-dianteisoheptadecanoyl-sn-glycerol 3-phosphate (14-methyl-hexadecanoyl, anteiso-C17) | cytosol | - | 469589.3.peg.2900 | -
DASYNAI17: anteisoheptadecanoyl-phosphatidate cytidylyltransferase | CTP + H+ + 1,2-dianteisoheptadecanoyl-sn-glycerol 3-phosphate (14-methyl-hexadecanoyl, anteiso-C17) -> CDP-1,2-dianteisoheptadecanoylglycerol (14-methyl-hexadecanoyl, anteiso-C17) + Diphosphate | cytosol | - | 469589.3.peg.2399 | -
PSSAAI17: anteisoheptadecanoyl-CDPdiacylglycerol-serine O-phosphatidyltransferase | CDP-1,2-dianteisoheptadecanoylglycerol (14-methyl-hexadecanoyl, anteiso-C17) + L-serine -> CMP + H+ + Phosphatidylserine (14-methyl-hexadecanoyl, anteiso-C17) | cytosol | - | 469589.3.peg.3132 | -
PSDAI17: anteisoheptadecanoyl-phosphatidylserine decarboxylase | H+ + Phosphatidylserine (14-methyl-hexadecanoyl, anteiso-C17) -> CO2 + Phosphatidylethanolamine (14-methyl-hexadecanoyl, anteiso-C17) | cytosol | - | 469589.3.peg.3133 | -
APAT: apolipoprotein N acyl transferase | Acetyl-CoA + H2O + 2,3,4,5-Tetrahydrodipicolinate <-> N Acetyl L 2 amino 6 oxopimelate + CoA | cytosol | - | 469589.3.peg.2789 or 469589.3.peg.3739 | -
CLPNS140: myristoyl-cardiolipin synthase | 2 Phosphatidylglycerol (ditetradecanoyl, n-C14:0) <-> cardiolipin (tetratetradecanoyl, n-C14:0) + Glycerol | cytosol | - | 469589.3.peg.3079 | -
CLPNS160: palmitoyl-cardiolipin synthase | 2 Phosphatidylglycerol (dihexadecanoyl, n-C16:0) <-> cardiolipin (tetrahexadecanoyl, n-C16:0) + Glycerol | cytosol | - | 469589.3.peg.3079 | -
CLPNS180: stearoyl-cardiolipin synthase | 2 Phosphatidylglycerol (dioctadecanoyl, n-C18:0) <-> cardiolipin (tetraoctadecanoyl, n-C18:0) + Glycerol | cytosol | - | 469589.3.peg.3079 | -
CLPNSAI15: anteisopentadecanoyl-cardiolipin synthase | 2 Phosphatidylglycerol (12-methyl-tetradecanoyl, anteiso-C15) <-> cardiolipin (12-methyl-tetradecanoyl, anteiso-C15) + Glycerol | cytosol | - | 469589.3.peg.3079 | -
CLPNSAI17: anteisoheptadecanoyl-cardiolipin synthase | 2 Phosphatidylglycerol (14-methyl-hexadecanoyl, anteiso-C17) <-> cardiolipin (14-methyl-hexadecanoyl, anteiso-C17) + Glycerol | cytosol | - | 469589.3.peg.3079 | -
CLPNSI14: isotetradecanoyl-cardiolipin synthase | 2 Phosphatidylglycerol (12-methyltridecanoyl, iso-C14) <-> cardiolipin (12-methyl-tridecanoyl, iso-C14) + Glycerol | cytosol | - | 469589.3.peg.3079 | -
CLPNSI15: isopentadecanoyl-cardiolipin synthase | 2 Phosphatidylglycerol (13-methyltetradecanoyl, iso-C15) <-> cardiolipin (13-methyl-tetradecanoyl, iso-C15) + Glycerol | cytosol | - | 469589.3.peg.3079 | -
CLPNSI16: isohexadecanoyl-cardiolipin synthase | 2 Phosphatidylglycerol (14-methylpentadecanoyl, iso-C16) <-> cardiolipin (14-methyl-pentadecanoyl, iso-C16) + Glycerol | cytosol | - | 469589.3.peg.3079 | -
CLPNSI17: isoheptadecanoyl-cardiolipin synthase | 2 Phosphatidylglycerol (15-methyl-hexadecanoyl, iso-C17) <-> cardiolipin (15-methyl-hexadecanoyl, iso-C17) + Glycerol | cytosol | - | 469589.3.peg.3079 | -